Tyrosine metabolism in an organism or community that the file does not name
Subsystem of 1432_or_mb1_mdr_rdr_dp_mb2_lib_bz_fix (JorgeAEP/JorgeEspejel_MasterThesis), a genome-scale metabolic model of an organism or community that the file does not name. It holds 6 reactions and 7 genes.
The model file names no subsystems; reactions are grouped by the subsystem or pathway that their identifiers have in BiGG, VMH, KEGG or MetaCyc, so a group may be only a fragment of its pathway.

- 3-(4-Hydroxyphenyl)pyruvate + O2 → CO2 + Homogentisate in the cytosol. 4 Hydroxyphenylpyruvateoxygen oxidoreductase (EC 1.13.11.27), encoded by KOCFGI_02026. Rhea 16189, 16190; KEGG R02521; MetaNetX MNXR94843.
- Homogentisate + O2 → 4 Maleylacetoacetate + H+ in the cytosol. Homogentisateoxygen 1 2 oxidoreductase  decyclizing (EC 1.13.11.5), encoded by KOCFGI_03997. Rhea 15449, 15450; KEGG R02519; MetaNetX MNXR100628.
- 4 Maleylacetoacetate → 4 Fumarylacetoacetate in the cytosol. Maleylacetoacetate isomerase (EC 5.2.1.2), encoded by KOCFGI_03994 or KOCFGI_05464. Rhea 14817, 14818; KEGG R03181; MetaNetX MNXR101325.
- 4 Fumarylacetoacetate + H2O → Acetoacetate + Fumarate + H+ in the cytosol. Fumarylacetoacetase (EC 3.7.1.2), no gene assigned. Rhea 10244, 10245; KEGG R01364; MetaNetX MNXR99706.
- 2-Hydroxyhepta-2-4-dienedioate ⇌ 2-Oxohept-3-ene-1,7-dioate in the cytosol. 2-hydroxyhepta-2,4-diene-1,7-dioate isomerase, encoded by KOCFGI_02294 or KOCFGI_06077. MetaNetX MNXR143163.
- 2-Oxohept-3-ene-1,7-dioate + H2O → 2,4-Dihydroxyhept-2-enedioate in the cytosol. 2-oxo-hept-3-ene-1,7-dioate hydratase (EC 4.2.1.-), encoded by KOCFGI_02615. KEGG R04132; MetaNetX MNXR143260.

Genes: KOCFGI_02026, KOCFGI_03997, KOCFGI_02294, KOCFGI_06077, KOCFGI_03994, KOCFGI_05464, KOCFGI_02615